Lactobacillus reuteri strain KLR4001 (Tjmoutinho/Lactobacillus): Arginine and proline metabolism
Organism: Limosilactobacillus reuteri
18 reactions and 13 genes.
The model file names no subsystems; reactions are grouped by the subsystem or pathway that their identifiers have in BiGG, VMH, KEGG or MetaCyc, so a group may be only a fragment of its pathway.

1. ATP:L-glutamate 5-phosphotransferase (rxn00179_c), EC 2.7.2.11
   ATP + L-Glutamate ⇌ ADP + L-Glutamyl 5-phosphate  (cytosol)
   Genes: 1598_._303_._peg_._1816

2. L-glutamate-5-semialdehyde:NADP+ 5-oxidoreductase (phosphorylating) (rxn02373_c), EC 1.2.1.41
   NADPH + H+ + L-Glutamyl 5-phosphate → NADP + Phosphate + L-Glutamate5-semialdehyde  (cytosol)
   Genes: 1598_._303_._peg_._1815

3. L-glutamate 5-semialdehyde dehydratase (spontaneous) (rxn02374_c)
   L-Glutamate5-semialdehyde → H2O + H+ + 1-Pyrroline-5-carboxylate  (cytosol)

4. L-Proline:NADP+ 5-oxidoreductase (rxn00931_c), EC 1.5.1.2
   NADP + L-Proline ⇌ NADPH + 2 H+ + 1-Pyrroline-5-carboxylate  (cytosol)
   Genes: 1598_._303_._peg_._1008 or 1598_._303_._peg_._1814

5. L-Proline:NAD+ 5-oxidoreductase (rxn00929_c), EC 1.5.1.2
   NAD + L-Proline ⇌ NADH + 2 H+ + 1-Pyrroline-5-carboxylate  (cytosol)
   Genes: 1598_._303_._peg_._1008 or 1598_._303_._peg_._1814

6. L-Ornithine:2-oxo-acid aminotransferase (rxn00467_c), EC 2.6.1.13
   L-Glutamate + L-Glutamate5-semialdehyde → 2-Oxoglutarate + Ornithine  (cytosol)

7. L-ornithine carboxy-lyase (putrescine-forming) (rxn00470_c), EC 4.1.1.17
   Ornithine + H+ → CO2 + Putrescine  (cytosol)
   Genes: 1598_._303_._peg_._1558

8. N2-Acetyl-L-ornithine amidohydrolase (rxn00469_c), EC 3.5.1.14, 3.5.1.16
   H2O + N-Acetylornithine ⇌ Acetate + Ornithine  (cytosol)
   Genes: 1598_._303_._peg_._231

9. Carbamoyl-phosphate:L-ornithine carbamoyltransferase (rxn01019_c), EC 2.1.3.3
   Ornithine + Carbamoylphosphate → Phosphate + H+ + Citrulline  (cytosol)
   Genes: 1598_._303_._peg_._693

10. Creatinine iminohydrolase (rxn02090_c), EC 3.5.4.1, 3.5.4.21
   H2O + H+ + Creatinine ⇌ NH3 + N-Methylhydantoin  (cytosol)
   Genes: 1598_._303_._peg_._1930

11. 1-Pyrroline-4-hydroxy-2-carboxylate aminohydrolase (decyclizing) (rxn01635_c), EC 3.5.4.22
   NH3 + 2,5-Dioxopentanoate → H2O + H+ + 1-Pyrroline-4-hydroxy-2-carboxylate  (cytosol)
   Genes: 1598_._303_._peg_._1932

12. gamma-glutamyl-gamma aminobutyric acid dehydrogenase (rxn05127_c), EC 1.2.1.-
   H2O + NADP + gamma-glutamyl-gamma-butyraldehyde → NADPH + 2 H+ + gamma-Glutamyl-GABA  (cytosol)
   Genes: 1598_._303_._peg_._1552

13. L-Arginine iminohydrolase (rxn00395_c), EC 3.5.3.6
   H2O + L-Arginine → NH3 + Citrulline  (cytosol)
   Genes: 1598_._303_._peg_._709 or 1598_._303_._peg_._709

14. 4-Guanidinobutanamide amidohydrolase (rxn02275_c), EC 3.5.1.4
   H2O + 4-Guanidinobutanamide → NH3 + 4-Guanidinobutanoate  (cytosol)
   Genes: 1598_._303_._peg_._1817

15. 4-Guanidinobutanoate amidinohydrolase (rxn01462_c), EC 3.5.3.7
   H2O + 4-Guanidinobutanoate ⇌ Urea + GABA  (cytosol)
   Genes: 1598_._303_._peg_._840

16. 4-aminobutanal:NAD+ 1-oxidoreductase (rxn01851_c), EC 1.2.1.-, 1.2.1.19, 1.2.1.3
   H2O + NAD + 4-Aminobutanal → NADH + 2 H+ + GABA  (cytosol)
   Genes: 1598_._303_._peg_._1552

17. rxn05126 (rxn05126_c), EC 1.2.1.-
   H2O + NAD + gamma-glutamyl-gamma-butyraldehyde → NADH + 2 H+ + gamma-Glutamyl-GABA  (cytosol)
   Genes: 1598_._303_._peg_._1552

18. N2-succinyl-L-arginine iminohydrolase (decarboxylating) (rxn02927_c), EC 2.6.1.69, 3.5.3.23
   2 H2O + 2 H+ + N2-Succinyl-L-arginine → CO2 + 2 NH3 + N2-Succinyl-L-ornithine  (cytosol)
   Genes: 1598_._303_._peg_._709